Pentose phosphate pathway in an organism or community that the file does not name
Subsystem of MEint885_SEED_model (celawson87/reverseEcology), a genome-scale metabolic model of an organism or community that the file does not name. It holds 4 reactions and 5 genes.
The model file names no subsystems; reactions are grouped by the subsystem or pathway that their identifiers have in BiGG, VMH, KEGG or MetaCyc, so a group may be only a fragment of its pathway.

- Sedoheptulose7-phosphate + Glyceraldehyde3-phosphate <=> D-Xylulose5-phosphate + ribose-5-phosphate in the cytosol_0. Sedoheptulose-7-phosphate:D-glyceraldehyde-3-phosphate (EC 2.2.1.1), encoded by kb|g.261705.CDS.73.
- ATP + ribose-5-phosphate <=> AMP + PRPP in the cytosol_0. ATP:D-ribose-5-phosphate pyrophosphotransferase (EC 2.7.6.1), encoded by kb|g.261705.CDS.761 or kb|g.261705.CDS.192.
- D-Ribulose5-phosphate <=> D-Xylulose5-phosphate in the cytosol_0. D-Ribulose-5-phosphate 3-epimerase (EC 5.1.3.1), encoded by kb|g.261705.CDS.682.
- Sedoheptulose7-phosphate + Glyceraldehyde3-phosphate <=> D-Erythrose4-phosphate + D-fructose-6-phosphate in the cytosol_0. Sedoheptulose-7-phosphate:D-glyceraldehyde-3-phosphate (EC 2.2.1.2), encoded by kb|g.261705.CDS.72.